One subsystem of Gut microbiome atlas model msp_0709, a genome-scale metabolic model of Firmicutes bacterium CAG:341 (metagenomic species pangenome msp_0709): 9 reactions.
The model file names no subsystems; reactions are grouped by the subsystem or pathway that their identifiers have in BiGG, VMH, KEGG or MetaCyc, so a group may be only a fragment of its pathway.

- ATP + Toxopyrimidine -> ADP + 4-Amino-5-phosphomethyl-2-methylpyrimidine in the cytosol. ATP:4-amino-5-hydroxymethyl-2-methylpyrimidine 5-phosphotransferase (EC 2.7.1.49), no gene assigned.
- ATP + 4-Amino-5-phosphomethyl-2-methylpyrimidine <-> ADP + 4-Amino-2-methyl-5-diphosphomethylpyrimidine in the cytosol. ATP:4-amino-2-methyl-5-phosphomethylpyrimidine phosphotransferase (EC 2.7.4.7), no gene assigned.
- H+ + 4-Methyl-5--2-phosphoethyl-thiazole + 4-Amino-2-methyl-5-diphosphomethylpyrimidine <-> PPi + Thiamine phosphate in the cytosol. 2-Methyl-4-amino-5-hydroxymethylpyrimidine-diphosphate:4-methyl-5- (EC 2.5.1.3), no gene assigned.
- H2O + Thiamine phosphate -> Phosphate + H+ + Thiamin in the cytosol. thiamin phosphatase, extracellular (EC 3.1.3.-, 3.1.3.2), no gene assigned.
- ATP + Thiamin -> AMP + TPP in the cytosol. ATP:thiamin pyrophosphotransferase (EC 2.7.6.2), no gene assigned.
- H2O + TPP -> Phosphate + H+ + Thiamine phosphate in the cytosol. Thiamin diphosphate phosphohydrolase (EC 3.6.1.15), no gene assigned.
- ATP + TPP <-> ADP + Thiamin triphosphate in the cytosol. ATP:thiamin pyrophosphotransferase (EC 2.7.4.15, 2.7.6.2), no gene assigned.
- Pyruvate + H+ + Glyceraldehyde3-phosphate -> CO2 + 1-deoxy-D-xylulose5-phosphate in the cytosol. 1-Deoxy-D-xylulose-5-phosphate pyruvate-lyase (carboxylating) (EC 2.2.1.7), no gene assigned.
- L-Cysteine + C15811 <-> L-Alanine + C15812 in the cytosol. L-cysteine:[ThiI] sulfurtransferase (EC 2.8.1.7), no gene assigned.

Subsystem: Thiamine metabolism